Escherichia coli str. K-12 substr. MG1655 merged with RP_model_1_1 (brsynth/rptools): seed:Coenzyme B12 biosynthesis
Organism: Escherichia coli K-12
6 reactions and 5 genes.
The model file names no subsystems; reactions are grouped by the subsystem or pathway that their identifiers have in BiGG, VMH, KEGG or MetaCyc, so a group may be only a fragment of its pathway.

1. RA8497557, EC 3.1.3.73
   alpha-ribazole 5'-phosphate + H2O → alpha-ribazole + phosphate  (cytoplasm)
   Genes: COBC_ECOLI

2. RB036EF2A, EC 2.7.8.26
   adenosylcob(III)inamide-GDP + alpha-ribazole → H(+) + GMP + adenosylcob(III)alamin  (cytoplasm)
   Genes: COBS_ECOLI

3. RBFEF09D, EC 2.7.1.156
   ATP + Adenosyl cobinamide → 2 H(+) + ADP + adenosylcob(III)inamide phosphate  (cytoplasm)
   Genes: COBU_ECOLI

4. R5B05460D, EC 2.7.7.62
   H(+) + GTP + adenosylcob(III)inamide phosphate → diphosphate + adenosylcob(III)inamide-GDP  (cytoplasm)
   Genes: COBU_ECOLI

5. RC2158FA0, EC 2.1.1.107
   2 S-adenosyl-L-methionine + uroporphyrinogen III → H(+) + 2 S-adenosyl-L-homocysteine + precorrin-2  (cytoplasm)
   Genes: CYSG_ECOLI or HEMX_ECOLI

6. RC5502FE5, EC 1.3.1.76
   precorrin-2 + NAD(+) → 2 H(+) + NADH + sirohydrochlorin  (cytoplasm)
   Genes: CYSG_ECOLI